Cardiolipin Biosynthesis CL(13:0/i-17:0/18:2(9Z,11Z)/22:0) (SMP0198263)

Organism: Homo sapiens
Category: Metabolite Pathway / Metabolic

Description
Cardiolipin (CL) is an important component of the inner mitochondrial membrane where it constitutes about 20% of the total lipid composition. It is essential for the optimal function of numerous enzymes that are involved in mitochondrial energy metabolism (Wikipedia). Cardiolipin biosynthesis occurs mainly in the mitochondria, but there also exists an alternative synthesis route for CDP-diacylglycerol that takes place in the endoplasmic reticulum. This second route may supplement this pathway. All membrane-localized enzymes are coloured dark green in the image. First, dihydroxyacetone phosphate (or glycerone phosphate) from glycolysis is used by the cytosolic enzyme glycerol-3-phosphate dehydrogenase [NAD(+)] to synthesize sn-glycerol 3-phosphate. Second, the mitochondrial outer membrane enzyme glycerol-3-phosphate acyltransferase esterifies an acyl-group to the sn-1 position of sn-glycerol 3-phosphate to form 1-acyl-sn-glycerol 3-phosphate (lysophosphatidic acid or LPA). Third, the enzyme 1-acyl-sn-glycerol-3-phosphate acyltransferase converts LPA into phosphatidic acid (PA or 1,2-diacyl-sn-glycerol 3-phosphate) by esterifying an acyl-group to the sn-2 position of the glycerol backbone. PA is then transferred to the inner mitochondrial membrane to continue cardiolipin synthesis. Fourth, magnesium-dependent phosphatidate cytidylyltransferase catalyzes the conversion of PA into CDP-diacylglycerol. Fifth, CDP-diacylglycerol--glycerol-3-phosphate 3-phosphatidyltransferase synthesizes phosphatidylglycerophosphate (PGP). Sixth, phosphatidylglycerophosphatase and protein-tyrosine phosphatase dephosphorylates PGP to form phosphatidylglycerol (PG). Last, cardiolipin synthase catalyzes the synthesis of cardiolipin by transferring a phosphatidyl group from a second CDP-diacylglycerol to PG. It requires a divalent metal cation cofactor.

References
PMID 16678169, PMID 21173190, PMID 22409430, PMID 16460752, PMID 24549054, PMID 7772607, PMID 14702039, PMID 17974005